Pathway: Pyrimidine metabolism - Bacillus cereus B4264
KEGG pathway bcb00240
Organism: Bacillus cereus B4264 (Prokaryotes > Bacteria > Bacilli > Bacillus)
The steps and any description are KEGG's general ones. This genome's genes are matched to them by orthology.
Class: Metabolism > Nucleotide metabolism

[Pyrimidine ribonucleotide biosynthesis, UMP => UDP/UTP,CDP/CTP (module M00052, complete in this genome)]
1) UMP <=> UDP. ATP + UMP <=> ADP + UDP (R00158, EC 2.7.4.22). Catalysed by uridylate kinase: pyrH1 (BCB4264_A1808), pyrH2 (BCB4264_A3923).
2) UDP <=> UTP. ATP + UDP <=> ADP + UTP (R00156, EC 2.7.4.6). Catalysed by nucleoside-diphosphate kinase: BCB4264_A1571.
3) UTP => CTP. ATP + UTP + Ammonia <=> ADP + Orthophosphate + CTP (R00571, EC 6.3.4.2). Catalysed by CTP synthase: pyrG (BCB4264_A5461). Alternatively: ATP + UTP + L-Glutamine + H2O <=> ADP + Orthophosphate + CTP + L-Glutamate (R00573, EC 6.3.4.2). Catalysed by CTP synthase: pyrG.
4) CTP <=> CDP. ATP + CDP <=> ADP + CTP (R00570, EC 2.7.4.6). Catalysed by nucleoside-diphosphate kinase: BCB4264_A1571.

[Deoxyribonucleotide biosynthesis, ADP/GDP/CDP/UDP => dATP/dGTP/dCTP/dUTP (module M00053, complete in this genome)]
1) ADP => dADP. dADP + Thioredoxin disulfide + H2O <=> Thioredoxin + ADP (R02017, EC 1.17.4.1). Catalysed by ribonucleoside-diphosphate reductase alpha chain: BCB4264_A1405; ribonucleoside-diphosphate reductase beta chain: nrdF (BCB4264_A1406).
2) dADP => dATP. ATP + dADP <=> ADP + dATP (R01137, EC 2.7.4.6). Catalysed by nucleoside-diphosphate kinase: BCB4264_A1571.
3) New starting compound: GDP => dGDP. dGDP + Thioredoxin disulfide + H2O <=> GDP + Thioredoxin (R02019, EC 1.17.4.1). Catalysed by ribonucleoside-diphosphate reductase alpha chain: BCB4264_A1405; ribonucleoside-diphosphate reductase beta chain: nrdF.
4) dGDP => dGTP. ATP + dGDP <=> ADP + dGTP (R01857, EC 2.7.4.6). Catalysed by nucleoside-diphosphate kinase: BCB4264_A1571.
5) New starting compound: CDP => dCDP. dCDP + Thioredoxin disulfide + H2O <=> Thioredoxin + CDP (R02024, EC 1.17.4.1). Catalysed by ribonucleoside-diphosphate reductase alpha chain: BCB4264_A1405; ribonucleoside-diphosphate reductase beta chain: nrdF.
6) dCDP <=> dCTP. ATP + dCDP <=> ADP + dCTP (R02326, EC 2.7.4.6). Catalysed by nucleoside-diphosphate kinase: BCB4264_A1571.
7) New starting compound: UDP => dUDP. dUDP + Thioredoxin disulfide + H2O <=> Thioredoxin + UDP (R02018, EC 1.17.4.1). Catalysed by ribonucleoside-diphosphate reductase alpha chain: BCB4264_A1405; ribonucleoside-diphosphate reductase beta chain: nrdF.
8) dUDP <=> dUTP. ATP + dUDP <=> ADP + dUTP (R02331, EC 2.7.4.6). Catalysed by nucleoside-diphosphate kinase: BCB4264_A1571.

[De novo pyrimidine biosynthesis, glutamine (+ PRPP) => UMP (module M00051, partly present)]
1) L-Glutamine => Carbamoyl phosphate. 2 ATP + L-Glutamine + HCO3- + H2O <=> 2 ADP + Orthophosphate + L-Glutamate + Carbamoyl phosphate (R00575, EC 6.3.5.5). Catalysed by carbamoyl-phosphate synthase large subunit: carB (BCB4264_A3984); carbamoyl-phosphate synthase small subunit: BCB4264_A3985.
2) Carbamoyl phosphate => N-Carbamoyl-L-aspartate. Carbamoyl phosphate + L-Aspartate <=> Orthophosphate + N-Carbamoyl-L-aspartate (R01397, EC 2.1.3.2). Catalysed by aspartate carbamoyltransferase catalytic subunit: pyrB (BCB4264_A3987).
3) N-Carbamoyl-L-aspartate <=> (S)-Dihydroorotate. (S)-Dihydroorotate + H2O <=> N-Carbamoyl-L-aspartate (R01993, EC 3.5.2.3). Catalysed by dihydroorotase: BCB4264_A4975, pyrC (BCB4264_A3986).
4) (S)-Dihydroorotate <=> Orotate. (S)-Dihydroorotate + NAD+ <=> Orotate + H+ + NADH (R01869, EC 1.3.1.14). Catalysed by dihydroorotate dehydrogenase electron transfer subunit: pyrK (BCB4264_A3983); dihydroorotate dehydrogenase (NAD+) catalytic subunit: pyrD (BCB4264_A3982).
5) Orotate + 5-Phospho-alpha-D-ribose 1-diphosphate <=> Orotidine 5'-phosphate. Orotidine 5'-phosphate + Diphosphate <=> Orotate + 5-Phospho-alpha-D-ribose 1-diphosphate (R01870, EC 2.4.2.10). Catalysed by orotate phosphoribosyltransferase: pyrE (BCB4264_A3980).
6) Orotidine 5'-phosphate => UMP. Orotidine 5'-phosphate <=> UMP + CO2 (R00965, EC 4.1.1.23). Catalysed by orotidine-5'-phosphate decarboxylase: pyrF (BCB4264_A3981).

[Pyrimidine deoxyribonucleotide biosynthesis, UDP => dTTP (module M00938, partly present)]
1) UDP => dUDP. Reaction R02018 (BCB4264_A1405, nrdF), as in step 7 of module M00053.
2) dUDP <=> dUTP. Reaction R02331 (BCB4264_A1571), as in step 8 of module M00053.
3) dUTP => dUMP. Reaction R02100. No gene is listed for this step.
4) dUMP => dTMP. dUMP + 5,10-Methylenetetrahydrofolate <=> Dihydrofolate + dTMP (R02101, EC 2.1.1.45). Catalysed by thymidylate synthase: thyA (BCB4264_A2219).
5) dTMP => dTDP. ATP + dTMP <=> ADP + dTDP (R02094, EC 2.7.4.9). Catalysed by dTMP kinase: tmk (BCB4264_A0035).
6) dTDP <=> dTTP. ATP + dTDP <=> ADP + dTTP (R02093, EC 2.7.4.6). Catalysed by nucleoside-diphosphate kinase: BCB4264_A1571.

[Further reactions]
* Uracil => UMP. UMP + Diphosphate <=> Uracil + 5-Phospho-alpha-D-ribose 1-diphosphate (R00966, EC 2.4.2.9). Catalysed by uracil phosphoribosyltransferase: upp (BCB4264_A5437); pyrimidine operon attenuation protein / uracil phosphoribosyltransferase: pyrR (BCB4264_A3991).
* UMP => Uridine. UMP + H2O <=> Uridine + Orthophosphate (R00963, EC 3.1.3.5). Catalysed by 5'-nucleotidase: BCB4264_A4210; 5'-nucleotidase / UDP-sugar diphosphatase: BCB4264_A3149.
* Uridine => UMP. ATP + Uridine <=> ADP + UMP (R00964, EC 2.7.1.48). Catalysed by uridine kinase: BCB4264_A3064, BCB4264_A3008, udk (BCB4264_A4500), BCB4264_A2521.
* Uridine => UMP. UTP + Uridine <=> UDP + UMP (R00967). Catalysed by uridine kinase: BCB4264_A3064, BCB4264_A3008, udk, BCB4264_A2521.
* Uridine => UMP. GTP + Uridine <=> GDP + UMP (R00968, EC 2.7.1.48). Catalysed by uridine kinase: BCB4264_A3064, BCB4264_A3008, udk, BCB4264_A2521.
* Uridine => UMP. ITP + Uridine <=> IDP + UMP (R00970). Catalysed by uridine kinase: BCB4264_A3064, BCB4264_A3008, udk, BCB4264_A2521.
* Uridine <=> Uracil. Uridine + Orthophosphate <=> Uracil + alpha-D-Ribose 1-phosphate (R01876, EC 2.4.2.2). Catalysed by pyrimidine-nucleoside phosphorylase: pyn1 (BCB4264_A1897), pyn2 (BCB4264_A4195).
* Uridine => UMP. dGTP + Uridine <=> dGDP + UMP (R01880). Catalysed by uridine kinase: BCB4264_A3064, BCB4264_A3008, udk, BCB4264_A2521.
* Uridine => UMP. dTTP + Uridine <=> dTDP + UMP (R02097). Catalysed by uridine kinase: BCB4264_A3064, BCB4264_A3008, udk, BCB4264_A2521.
* Uridine => UMP. dCTP + Uridine <=> dCDP + UMP (R02327). Catalysed by uridine kinase: BCB4264_A3064, BCB4264_A3008, udk, BCB4264_A2521.
* Uridine => UMP. dUTP + Uridine <=> dUDP + UMP (R02332). Catalysed by uridine kinase: BCB4264_A3064, BCB4264_A3008, udk, BCB4264_A2521.
* dUMP => dUDP. ATP + dUMP <=> ADP + dUDP (R02098, EC 2.7.4.9). Catalysed by dTMP kinase: tmk.
* dUMP => Deoxyuridine. dUMP + H2O <=> Deoxyuridine + Orthophosphate (R02102, EC 3.1.3.5). Catalysed by 5'-nucleotidase: BCB4264_A4210; 5'-nucleotidase / UDP-sugar diphosphatase: BCB4264_A3149.
* Deoxyuridine => dUMP. ATP + Deoxyuridine <=> ADP + dUMP (R02099, EC 2.7.1.21). Catalysed by thymidine kinase: tdk (BCB4264_A5453).
* Deoxyuridine <=> Uracil. Deoxyuridine + Orthophosphate <=> Uracil + 2-Deoxy-D-ribose 1-phosphate (R02484, EC 2.4.2.2). Catalysed by pyrimidine-nucleoside phosphorylase: pyn1, pyn2.
* dTMP => Thymidine. dTMP + H2O <=> Thymidine + Orthophosphate (R01569, EC 3.1.3.5). Catalysed by 5'-nucleotidase: BCB4264_A4210; 5'-nucleotidase / UDP-sugar diphosphatase: BCB4264_A3149.
* Thymidine => dTMP. ATP + Thymidine <=> ADP + dTMP (R01567, EC 2.7.1.21). Catalysed by thymidine kinase: tdk.
* Thymidine <=> Thymine + 2-Deoxy-D-ribose 1-phosphate. Thymidine + Orthophosphate <=> Thymine + 2-Deoxy-D-ribose 1-phosphate (R01570, EC 2.4.2.2). Catalysed by pyrimidine-nucleoside phosphorylase: pyn1, pyn2.
* dTTP => dTMP. dTTP + H2O <=> dTMP + Diphosphate (R11323, EC 3.6.1.-). Catalysed by nucleoside triphosphate pyrophosphatase: maF (BCB4264_A4573).
* UTP => UMP. UTP + H2O <=> UMP + Diphosphate (R00662, EC 3.6.1.-). Catalysed by nucleoside triphosphate pyrophosphatase: maF.
* UTP => dUTP. UTP + Formate <=> dUTP + CO2 + H2O (R11635, EC 1.1.98.6). Catalysed by ribonucleoside-triphosphate reductase (formate): BCB4264_A3711.
* CTP => CMP. CTP + H2O <=> CMP + Diphosphate (R00515, EC 3.6.1.-). Catalysed by nucleoside triphosphate pyrophosphatase: maF.
* Cytosine <=> Cytidine. Cytidine + Orthophosphate <=> Cytosine + alpha-D-Ribose 1-phosphate (R02296, EC 2.4.2.2). Catalysed by pyrimidine-nucleoside phosphorylase: pyn1, pyn2.
* Cytidine => CMP. ATP + Cytidine <=> ADP + CMP (R00513, EC 2.7.1.48). Catalysed by uridine kinase: BCB4264_A3064, BCB4264_A3008, udk, BCB4264_A2521.
* CMP => Cytidine. CMP + H2O <=> Cytidine + Orthophosphate (R00511, EC 3.1.3.5). Catalysed by 5'-nucleotidase: BCB4264_A4210; 5'-nucleotidase / UDP-sugar diphosphatase: BCB4264_A3149.
* Cytidine => CMP. UTP + Cytidine <=> UDP + CMP (R00516). Catalysed by uridine kinase: BCB4264_A3064, BCB4264_A3008, udk, BCB4264_A2521.
* CMP <=> CDP. ATP + CMP <=> ADP + CDP (R00512, EC 2.7.4.25). Catalysed by CMP/dCMP kinase: cmk (BCB4264_A1552).
* dCMP => dUMP. dCMP + H2O <=> dUMP + Ammonia (R01663, EC 3.5.4.12). Catalysed by dCMP deaminase: comEB (BCB4264_A4446).
* dCMP => Deoxycytidine. dCMP + H2O <=> Deoxycytidine + Orthophosphate (R01664, EC 3.1.3.5). Catalysed by 5'-nucleotidase: BCB4264_A4210; 5'-nucleotidase / UDP-sugar diphosphatase: BCB4264_A3149.
* Deoxycytidine => dCMP. ATP + Deoxycytidine <=> ADP + dCMP (R01666, EC 2.7.1.74). Catalysed by deoxyadenosine/deoxycytidine kinase: BCB4264_A0019.
* dCMP <=> dCDP. ATP + dCMP <=> ADP + dCDP (R01665, EC 2.7.4.25). Catalysed by CMP/dCMP kinase: cmk.
* 2'-Deoxy-5-hydroxymethylcytidine-5'-diphosphate => 2'-Deoxy-5-hydroxymethylcytidine-5'-triphosphate. 2'-Deoxy-5-hydroxymethylcytidine-5'-diphosphate + ATP <=> 2'-Deoxy-5-hydroxymethylcytidine-5'-triphosphate + ADP (R00139, EC 2.7.4.6). Catalysed by nucleoside-diphosphate kinase: BCB4264_A1571.
* Deoxycytidine => Deoxyuridine. Deoxycytidine + H2O <=> Deoxyuridine + Ammonia (R02485, EC 3.5.4.5). Catalysed by cytidine deaminase: cdd1 (BCB4264_A1898), cdd2 (BCB4264_A4418).
* Cytidine => CMP. GTP + Cytidine <=> GDP + CMP (R00517, EC 2.7.1.48). Catalysed by uridine kinase: BCB4264_A3064, BCB4264_A3008, udk, BCB4264_A2521.
* Cytidine => CMP. dATP + Cytidine <=> dADP + CMP (R01548). Catalysed by uridine kinase: BCB4264_A3064, BCB4264_A3008, udk, BCB4264_A2521.
* Cytidine => Uridine. Cytidine + H2O <=> Uridine + Ammonia (R01878, EC 3.5.4.5). Catalysed by cytidine deaminase: cdd1, cdd2.
* Cytidine => CMP. dGTP + Cytidine <=> dGDP + CMP (R02091). Catalysed by uridine kinase: BCB4264_A3064, BCB4264_A3008, udk, BCB4264_A2521.
* Cytidine => CMP. dCTP + Cytidine <=> dCDP + CMP (R02371). Catalysed by uridine kinase: BCB4264_A3064, BCB4264_A3008, udk, BCB4264_A2521.
* Cytidine => CMP. dUTP + Cytidine <=> dUDP + CMP (R02372). Catalysed by uridine kinase: BCB4264_A3064, BCB4264_A3008, udk, BCB4264_A2521.
* CTP => dCTP. CTP + Formate <=> dCTP + CO2 + H2O (R11636, EC 1.1.98.6). Catalysed by ribonucleoside-triphosphate reductase (formate): BCB4264_A3711.
* 2',3'-Cyclic UMP => 3'-UMP. 2',3'-Cyclic UMP + H2O <=> 3'-UMP (R03538, EC 3.1.4.16). Catalysed by 2',3'-cyclic-nucleotide 2'-phosphodiesterase / 3'-nucleotidase: BCB4264_A2743, BCB4264_A4233, BCB4264_A3796; 2',3'-cyclic-nucleotide 2'-phosphodiesterase: BCB4264_A3876.
* 3'-UMP => Uridine. 3'-UMP + H2O <=> Uridine + Orthophosphate (R01877, EC 3.1.3.6). Catalysed by 2',3'-cyclic-nucleotide 2'-phosphodiesterase / 3'-nucleotidase: BCB4264_A2743, BCB4264_A4233, BCB4264_A3796.
* 2',3'-Cyclic CMP => 3'-CMP. 2',3'-Cyclic CMP + H2O <=> 3'-CMP (R03929, EC 3.1.4.16). Catalysed by 2',3'-cyclic-nucleotide 2'-phosphodiesterase / 3'-nucleotidase: BCB4264_A2743, BCB4264_A4233, BCB4264_A3796; 2',3'-cyclic-nucleotide 2'-phosphodiesterase: BCB4264_A3876.
* 3'-CMP => Cytidine. 3'-CMP + H2O <=> Cytidine + Orthophosphate (R02370, EC 3.1.3.6). Catalysed by 2',3'-cyclic-nucleotide 2'-phosphodiesterase / 3'-nucleotidase: BCB4264_A2743, BCB4264_A4233, BCB4264_A3796.

[Modules complete in this genome]
* Pyrimidine ribonucleotide biosynthesis, UMP => UDP/UTP,CDP/CTP (M00052)
* Deoxyribonucleotide biosynthesis, ADP/GDP/CDP/UDP => dATP/dGTP/dCTP/dUTP (M00053)
